One subsystem of GintestinalisAssemblageBGS (maureencarey/paradigm), a genome-scale metabolic model of an organism or community that the file does not name: 3 reactions and 4 genes.
The model file names no subsystems; reactions are grouped by the subsystem or pathway that their identifiers have in BiGG, VMH, KEGG or MetaCyc, so a group may be only a fragment of its pathway.

- AMP + Inorganic triphosphate → ADP + Diphosphate in the cytoplasm. Adenylate kinase (Inorganic triphosphate) (EC 2.7.4.3), encoded by GL50581_2190-t26_1-p1.
- 5-Methylcytosine + H2O + H+ → Ammonium + Thymine in the cytoplasm. 5-Methylcytosine aminohydrolase (EC 3.5.4.1), encoded by GL50581_3152-t26_1-p1.
- ATP + Ammonium + UTP → ADP + CTP + 2 H+ + Phosphate in the cytoplasm. CTP synthase  NH3 (EC 6.3.4.2), encoded by GL50581_2652-t26_1-p1 or GL50581_99-t26_1-p1.

Subsystem: Nucleotide Metabolism